# Degradation of aromatic compounds - Exiguobacterium alkaliphilum
KEGG pathway eap01220
Organism: Exiguobacterium alkaliphilum (Prokaryotes > Bacteria > Bacilli > Exiguobacterium)
Projected from a reference pathway through KEGG orthologs, so not all of it need apply to this organism.
Class: Pathway map

[Reactions]
* Catechol => 2-Hydroxymuconate semialdehyde. Catechol + Oxygen <=> 2-Hydroxymuconate semialdehyde (R00816, EC 1.13.11.2). Catalysed by catechol 2,3-dioxygenase: KB235_00680.
* 2-Hydroxymuconate <=> gamma-Oxalocrotonate (R03966, EC 5.3.2.6). Catalysed by 4-oxalocrotonate tautomerase: KB235_03550.
* Acetaldehyde => Acetyl-CoA. Acetaldehyde + CoA + NAD+ <=> Acetyl-CoA + NADH + H+ (R00228, EC 1.2.1.10). Catalysed by acetaldehyde dehydrogenase / alcohol dehydrogenase: adhE (KB235_09840).
* 4-Methylcatechol => 2-Hydroxy-5-methyl-cis,cis-muconic semialdehyde. 4-Methylcatechol + Oxygen <=> 2-Hydroxy-5-methyl-cis,cis-muconic semialdehyde (R05295, EC 1.13.11.2). Catalysed by catechol 2,3-dioxygenase: KB235_00680.
* 2-Hydroxy-5-methyl-cis,cis-muconate <=> 2-Oxo-5-methyl-cis-muconate (R05389, EC 5.3.2.6). Catalysed by 4-oxalocrotonate tautomerase: KB235_03550.
* 2,3-Dihydroxytoluene => 2-Hydroxy-6-keto-2,4-heptadienoate. 2,3-Dihydroxytoluene + Oxygen <=> 2-Hydroxy-6-keto-2,4-heptadienoate (R04089, EC 1.13.11.2). Catalysed by catechol 2,3-dioxygenase: KB235_00680.
* 3-Vinylcatechol => 2-Hydroxy-6-oxoocta-2,4,7-trienoate. 3-Vinylcatechol + Oxygen <=> 2-Hydroxy-6-oxoocta-2,4,7-trienoate (R05404, EC 1.13.11.2). Catalysed by catechol 2,3-dioxygenase: KB235_00680.
* 1-Hydroxymethylnaphthalene => 1-Naphthaldehyde. 1-Hydroxymethylnaphthalene + NAD+ <=> 1-Naphthaldehyde + NADH + H+ (R06917, EC 1.1.1.1). Catalysed by S-(hydroxymethyl)glutathione dehydrogenase / alcohol dehydrogenase: KB235_12575; acetaldehyde dehydrogenase / alcohol dehydrogenase: adhE.
* (2-Naphthyl)methanol => 2-Naphthaldehyde. (2-Naphthyl)methanol + NAD+ <=> 2-Naphthaldehyde + NADH + H+ (R06927, EC 1.1.1.1). Catalysed by S-(hydroxymethyl)glutathione dehydrogenase / alcohol dehydrogenase: KB235_12575; acetaldehyde dehydrogenase / alcohol dehydrogenase: adhE.
